One subsystem of CP073105 (sDiegoMart/coralme), a genome-scale metabolic model of an organism or community that the file does not name: 3 reactions and 4 genes.
The model file names no subsystems; reactions are grouped by the subsystem or pathway that their identifiers have in BiGG, VMH, KEGG or MetaCyc, so a group may be only a fragment of its pathway.

1. Pyruvate carboxylase, EC 6.4.1.1
   ATP + Pyruvate + Bicarbonate => ADP + Phosphate + H+ + Oxaloacetate  (cytosol)
   Genes: G_PA14_71740 [KCX70_01290] and G_PA14_71720 [KCX70_01295]

2. Pyruvate dehydrogenase (dihydrolipoamide dehydrogenase) reversible, EC 1.8.1.-, 1.8.1.4
   NAD+ + Dihydrolipoamide => H+ + NADH + Lipoamide  (cytosol)
   Genes: G_PA14_43970 [KCX70_10040]

3. Oxoglutarate dehydrogenase (lipoamide), EC 1.2.4.2
   H+ + 2-Oxoglutarate + Lipoamide <=> CO2 + S Succinyldihydrolipoamide  (cytosol)
   Genes: G_PA14_44010 [KCX70_10030]

Subsystem: TCA cycle